One subsystem of AGORA2 Salmonella enterica subsp enterica serovar Heidelberg str SL486, a genome-scale metabolic model of Salmonella enterica subsp enterica serovar Heidelberg str SL486, version 2.01: 24 reactions and 26 genes.

reaction | equation | compartment | EC | gene rule | PMID
Amylomaltase (maltotriose) | Maltose + maltotriose -> D-glucose + Maltotetraose | cytosol | 2.4.1.25 | SEHB_RS07195 | -
beta-glucosidase (methyl-alpha-D-glucoside) | Water + alpha-Methyl-D-glucoside <-> D-glucose + methanol | cytosol | 3.2.1.21 | WP_000871543.1 or SEHB_RS08500 | -
beta-glucosidase | Water + beta-Methylglucoside <-> D-glucose + methanol | cytosol | 3.2.1.21 | SEHB_RS08500 or WP_000871543.1 | -
Sucrose:sucrose 1F-beta-D-fructosyltransferase | 2 Sucrose <-> 1F-beta-D-Fructosylsucrose + D-glucose | cytosol | - | WP_000191413.1 or SEHB_RS16170 | -
Amylomaltase (maltotetraose) | Maltose + Maltotetraose -> D-glucose + maltopentaose | cytosol | 2.4.1.25 | SEHB_RS07195 | -
Amylomaltase (maltopentaose) | Maltose + maltopentaose -> D-glucose + Maltohexaose | cytosol | 2.4.1.25 | SEHB_RS07195 | -
Amylomaltase (maltohexaose) | Maltose + Maltohexaose -> D-glucose + maltoheptaose | cytosol | 2.4.1.25 | SEHB_RS07195 | -
Maltodextrin phosphorylase (maltoheptaose) | maltoheptaose + hydrogenphosphate <-> D-Glucose 1-phosphate + Maltohexaose | cytosol | 2.4.1.1 | SEHB_RS07200 or WP_000082268.1 | -
3 phospho D glyceroyl phosphate alpha D glucose 1 phosphate 6 phosphotransferase | 3-Phospho-D-glyceroyl phosphate + D-Glucose 1-phosphate <-> 3-Phospho-D-glycerate + Alpha-D-Glucose 1,6-bisphosphate | cytosol | - | SEHB_RS17885 | -
Glucose-1-phosphate cytidylyltransferase (EC 2.7.7.33) | CTP + D-Glucose 1-phosphate + proton <-> CDPglucose + Diphosphate | cytosol | 2.7.7.33 | SEHB_RS09310 or WP_000648784.1 | -
Maltodextrin phosphorylase (maltopentaose) | maltopentaose + hydrogenphosphate <-> D-Glucose 1-phosphate + Maltotetraose | cytosol | 2.4.1.1 | SEHB_RS07200 or WP_000082268.1 | -
Maltodextrin phosphorylase (maltohexaose) | Maltohexaose + hydrogenphosphate <-> D-Glucose 1-phosphate + maltopentaose | cytosol | 2.4.1.1 | WP_000082268.1 or SEHB_RS07200 | -
1,4-beta-D-Glucan glucohydrolase | cellobiose + Water -> 2 D-glucose | cytosol | 3.2.1.21 | SEHB_RS08500 or WP_000871543.1 | -
beta-glucoside kinase, cellobiose kinase | ATP + cellobiose -> 6-Phospho-beta-D-glucosyl-(1,4)-D-glucose + ADP + proton | cytosol | - | WP_001257333.1 or SEHB_RS18295 | -
glycogen synthase (ADPGlc) | ADP alpha-D-glucoside(2-) -> ADP + Glycogen + proton | cytosol | 2.4.1.21 | SEHB_RS07300 | -
glycogen phosphorylase | Glycogen + hydrogenphosphate -> D-Glucose 1-phosphate | cytosol | - | (WP_000082268.1 or SEHB_RS07200) or (WP_000993428.1 or SEHB_RS07295) | -
Alpha-Glucosidase | Water + Maltose -> 2 D-glucose | cytosol | 3.2.1.20 | WP_000107280.1 or SEHB_RS01045 | -
maltose-6-phosphate hydrolase | Water + Maltose 6-phosphate -> D-Glucose 6-phosphate + D-glucose | cytosol | 3.2.1.122 | - | -
alpha,alpha-trehalose-phosphate synthase (UDP-forming) | D-Glucose 6-phosphate + UDPglucose -> proton + alpha,alpha-Trehalose 6-phosphate + UDP | cytosol | 2.4.1.15 | SEHB_RS06785 | -
trehalose-6-phosphate hydrolase | Water + alpha,alpha-Trehalose 6-phosphate -> D-Glucose 6-phosphate + D-glucose | cytosol | 3.2.1.93 | SEHB_RS17370 | -
trehalose-phosphatase | Water + alpha,alpha-Trehalose 6-phosphate -> hydrogenphosphate + Trehalose | cytosol | 3.1.3.12 | SEHB_RS06790 | -
Alpha, Alpha-Trehalase | Water + Trehalose -> 2 D-glucose | cytosol | 3.2.1.28 | (WP_000934257.1 or SEHB_RS06110) or SEHB_RS07630 | -
maltose O-acetyltransferase | Acetyl-CoA + Maltose <-> Acetyl-maltose + Coenzyme A | cytosol | 2.3.1.79 | WP_001278792.1 or SEHB_RS01395 | -
UDPglucose Pyrophosphohydrolase | Water + UDPglucose -> D-Glucose 1-phosphate + 2 proton + UMP | cytosol | 3.6.1.45, 3.6.1.8, 3.6.1.9 | SEHB_RS01510 | -

Subsystem: Starch and sucrose metabolism